One subsystem of Path2Models BMID000000140229, a genome-scale metabolic model of Corynebacterium diphtheriae (strain VA01): 10 reactions and 14 genes.
The model assigns no subsystems; reactions are grouped by the KEGG pathway of their KEGG reaction, so a group may be only a fragment of its pathway. Arrows are two-way because the pipeline did not curate directions.

- succinyl-CoA(5-) <=> (R)-methylmalonyl-CoA(5-) in the intracellular. (R)-Methylmalonyl-CoA CoA-carbonylmutase (EC 5.4.99.2), encoded by CDVA01_1143 or CDVA01_1144. KEGG R00833.
- (R)-methylmalonyl-CoA(5-) <=> (S)-methylmalonyl-CoA(5-) in the intracellular. Methylmalonyl-CoA epimerase (EC 5.1.99.1), encoded by CDVA01_0927. KEGG R02765.
- H(+) + (S)-methylmalonyl-CoA(5-) + ADP + phosphate <=> ATP + bicarbonate + propionyl-CoA(4-) in the intracellular. Propanoyl-CoA:carbon-dioxide ligase (ADP-forming) (EC 6.4.1.3), encoded by CDVA01_0545 or CDVA01_0547. KEGG R01859.
- H(+) + malonyl-CoA(5-) + ADP + phosphate <=> acetyl-CoA(4-) + ATP + bicarbonate in the intracellular. Acetyl-CoA:carbon-dioxide ligase (ADP-forming) (EC 6.4.1.2), encoded by CDVA01_0673 or CDVA01_0537. KEGG R00742.
- CoA + propanoyl phosphate <=> propionyl-CoA(4-) + phosphate in the intracellular. propanoyl-CoA:phosphate propanoyltransferase (EC 2.3.1.8, 2.3.1.n10), encoded by CDVA01_1884. KEGG R00921.
- formate + propionyl-CoA(4-) <=> CoA + 2-oxobutanoate in the intracellular. propanoyl-CoA:formate C-propanoyltransferase (EC 2.3.1.54), encoded by CDVA01_0273. KEGG R06987.
- H(+) + NADH(2-) + 2-oxobutanoate <=> 2-hydroxybutyrate + NAD(+) in the intracellular. 2-Hydroxybutyrate:NAD+ oxidoreductase (EC 1.1.1.27), encoded by CDVA01_0320 or CDVA01_2061. KEGG R01000.
- H(+) + NADH(2-) + propanal <=> propan-1-ol + NAD(+) in the intracellular. Propane-1,3-diol:NAD+ 1-oxidoreductase (EC 1.1.1.1, 1.1.1.202), encoded by MetaCyc_GHYD_1990_MONOMER. KEGG R02377.
- H2O + acryloyl-CoA(4-) <=> 3-hydroxypropanoyl-CoA(4-) in the intracellular. 3-Hydroxypropionyl-CoA hydro-lyase (EC 4.2.1.116, 4.2.1.17), encoded by CDVA01_0675. KEGG R03045.
- ATP + propionate <=> propanoyl phosphate + ADP in the intracellular. ATP:propanoate phosphotransferase (EC 2.7.2.1, 2.7.2.15), encoded by CDVA01_1883. KEGG R01353.

Subsystem: Propanoate metabolism